Organism: Saccharomyces cerevisiae S288C
Source: YMDB

Proteins
Probable 1-acyl-sn-glycerol-3-phosphate acyltransferase (SLC1, YDL052C, P33333); Glycerol-3-phosphate O-acyltransferase 1 (GPT1, YBL011W, P32784); Glycerol-3-phosphate O-acyltransferase 2 (GPT2, YKR067W, P36148); Lysophospholipid acyltransferase (ALE1, YOR175C, Q08548); CDP-diacylglycerol--glycerol-3-phosphate 3-phosphatidyltransferase (PGS1, YCL004W, P25578); Phosphatidate cytidylyltransferase (CDS1, YBR029C, P38221); Cardiolipin synthase (CRD1, YDL142C, Q07560); Lipase 5 (TGL5, YOR081C, Q12043); Lipase 4 (TGL4, YKR089C, P36165); Phosphatidylglycerophosphatase GEP4, mitochondrial (GEP4, YHR100C, P38812); Taz1p (N1NWI7); Cld1p (N1P9W4); Mitochondrial distribution and morphology protein 35 (MDM35, YKL053C-A, O60200); Mitochondrial distribution and morphology protein 10 (MDM10, YAL010C, P18409); Maintenance of mitochondrial morphology protein 1 (MMM1, YLL006W, P41800); Mitochondrial distribution and morphology protein 34 (MDM34, YGL219C, P53083); Phosphatidate cytidylyltransferase, mitochondrial (TAM41, YGR046W, P53230); Protein UPS1, mitochondrial (UPS1, YLR193C, Q05776); Lysophosphatidic acid:oleoyl-CoA acyltransferase 1 (LOA1, YPR139C, Q06508); Mitochondrial distribution and morphology protein 12 (MDM12, YOL009C, Q92328)

Metabolites
Coenzyme A; Glycerol 3-phosphate; Pyrophosphate; LPA(16:0/0:0); Cytidine triphosphate; Palmityl-CoA; Dihydroxyacetone phosphate; Cytidine monophosphate; NADPH; NADP; hexadec-2-enoyl-CoA; palmitoyl-CoA; hydron; water; phosphate; PA(16:0/16:1(9Z)); CL(10:0/10:0/20:1(11Z)/22:1(11Z)); 1-MLCL(0:0/16:0/16:0/16:0); 2-MLCL(10:0/10:0/20:1(11Z)/0:0); CDP-DG(10:0/10:0); CDP-DG(16:0/16:0); PA(10:0/10:0); Glycerone phosphate; PG(10:0/10:0); PGP(10:0/10:0)

Reactions of these enzymes among the pathway's metabolites
1. PA(10:0/10:0) + Hydrogen Ion + Cytidine triphosphate => Pyrophosphate + CDP-DG(10:0/10:0); enzyme: Phosphatidate cytidylyltransferase (CDS1), Phosphatidate cytidylyltransferase, mitochondrial (TAM41)
2. CDP-DG(10:0/10:0) + Glycerol 3-phosphate => PGP(10:0/10:0) + hydron + Cytidine monophosphate; enzyme: CDP-diacylglycerol--glycerol-3-phosphate 3-phosphatidyltransferase (PGS1)
3. PGP(10:0/10:0) + water => phosphate + PG(10:0/10:0); enzyme: Phosphatidylglycerophosphatase GEP4, mitochondrial (GEP4)
4. PG(10:0/10:0) + CDP-DG(16:0/16:0) => Cytidine monophosphate + Hydrogen Ion + CL(10:0/10:0/20:1(11Z)/22:1(11Z)); enzyme: Cardiolipin synthase (CRD1)
5. CL(10:0/10:0/20:1(11Z)/22:1(11Z)) => 1-MLCL(0:0/16:0/16:0/16:0); enzyme: Cld1p (N1P9W4)
6. 2-MLCL(10:0/10:0/20:1(11Z)/0:0) => CL(10:0/10:0/20:1(11Z)/22:1(11Z)); enzyme: Taz1p (N1NWI7)

Pathway: Cardiolipin Biosynthesis CL(10:0/10:0/20:1(11Z)/22:1(11Z)) (PW003637)